A KEGG organism pathway
Organism: Staphylococcus simulans (Prokaryotes > Bacteria > Bacilli > Staphylococcus)
Projected from a reference pathway through KEGG orthologs, so not all of it need apply to this organism.

[Reaction sequence 1]
Step 1: beta-D-Glucose 6-phosphate <=> D-Glucono-1,5-lactone 6-phosphate. beta-D-Glucose 6-phosphate + NADP+ <=> D-Glucono-1,5-lactone 6-phosphate + NADPH + H+ (R02736, EC 1.1.1.363, 1.1.1.49). Catalysed by glucose-6-phosphate 1-dehydrogenase: AL483_04280. Alternatively: beta-D-Glucose 6-phosphate + NAD+ <=> D-Glucono-1,5-lactone 6-phosphate + NADH + H+ (R10907, EC 1.1.1.363). Catalysed by glucose-6-phosphate 1-dehydrogenase: AL483_04280.
Step 2: D-Glucono-1,5-lactone 6-phosphate <=> 6-Phospho-D-gluconate. D-Glucono-1,5-lactone 6-phosphate + H2O <=> 6-Phospho-D-gluconate (R02035, EC 3.1.1.31). Catalysed by 6-phosphogluconolactonase: AL483_02330.
Step 3: 6-Phospho-D-gluconate <=> D-Ribulose 5-phosphate. 6-Phospho-D-gluconate + NADP+ <=> D-Ribulose 5-phosphate + CO2 + NADPH + H+ (R01528, EC 1.1.1.44). Catalysed by 6-phosphogluconate dehydrogenase: AL483_04270. Alternatively: 6-Phospho-D-gluconate + NAD+ <=> D-Ribulose 5-phosphate + CO2 + NADH + H+ (R10221, EC 1.1.1.343). Catalysed by 6-phosphogluconate dehydrogenase: AL483_04270.

[Reaction sequence 2]
Step 1: D-Ribulose 5-phosphate + Formaldehyde <=> D-arabino-Hex-3-ulose 6-phosphate (R05338, EC 4.1.2.43). Catalysed by 3-hexulose-6-phosphate synthase: hxlA (AL483_08720).
Step 2: D-arabino-Hex-3-ulose 6-phosphate <=> D-Fructose 6-phosphate (R05339, EC 5.3.1.27). Catalysed by 6-phospho-3-hexuloisomerase: hxlB (AL483_08725).
Step 3: D-Fructose 6-phosphate <=> D-Fructose 1,6-bisphosphate. ATP + D-Fructose 6-phosphate <=> ADP + D-Fructose 1,6-bisphosphate (R00756, EC 2.7.1.11). Catalysed by 6-phosphofructokinase 1: pfkA (AL483_03430).
Step 4: D-Fructose 1,6-bisphosphate <=> D-Glyceraldehyde 3-phosphate. D-Fructose 1,6-bisphosphate <=> Glycerone phosphate + D-Glyceraldehyde 3-phosphate (R01068, EC 4.1.2.13). Catalysed by fructose-bisphosphate aldolase, class I: AL483_11610; fructose-bisphosphate aldolase, class II: fba (AL483_01735).

[Reaction sequence 3 (genes listed for only part of it)]
Step 1: D-Fructose 6-phosphate + D-Glyceraldehyde 3-phosphate <=> D-Erythrose 4-phosphate + D-Xylulose 5-phosphate (R01067, EC 2.2.1.1). Catalysed by transketolase: tkt (AL483_05010).
Step 2: D-Erythrose 4-phosphate + D-Fructose 6-phosphate <=> Sedoheptulose 7-phosphate + D-Glyceraldehyde 3-phosphate. Sedoheptulose 7-phosphate + D-Glyceraldehyde 3-phosphate <=> D-Erythrose 4-phosphate + D-Fructose 6-phosphate (R08575, EC 2.2.1.2). Catalysed by transaldolase: AL483_03055.
Step 3: Sedoheptulose 7-phosphate + D-Glyceraldehyde 3-phosphate <=> D-Ribose 5-phosphate + D-Xylulose 5-phosphate (R01641, EC 2.2.1.1). Catalysed by transketolase: tkt.
Step 4: D-Xylulose 5-phosphate <=> D-Ribulose 5-phosphate. D-Ribulose 5-phosphate <=> D-Xylulose 5-phosphate (R01529, EC 5.1.3.1). Catalysed by ribulose-phosphate 3-epimerase: AL483_05700.
Step 5: D-Ribulose 5-phosphate <=> D-Ribose 5-phosphate. Reaction R01056. No gene is listed for this step.

[Reaction sequence 4]
Step 1: Sulfate <=> Adenylyl sulfate. ATP + Sulfate <=> Diphosphate + Adenylyl sulfate (R00529, EC 2.7.7.4). Catalysed by sulfate adenylyltransferase: sat (AL483_09575).
Step 2: Adenylyl sulfate <=> 3'-Phosphoadenylyl sulfate. ATP + Adenylyl sulfate <=> ADP + 3'-Phosphoadenylyl sulfate (R00509, EC 2.7.1.25). Catalysed by adenylylsulfate kinase: cysC (AL483_09570).
Step 3: 3'-Phosphoadenylyl sulfate <=> Sulfite. Thioredoxin + 3'-Phosphoadenylyl sulfate <=> Thioredoxin disulfide + Sulfite + Adenosine 3',5'-bisphosphate (R02021, EC 1.8.4.8). Catalysed by phosphoadenosine phosphosulfate reductase: AL483_09600.
Step 4: Sulfite <=> Hydrogen sulfide. Hydrogen sulfide + 3 NADP+ + 3 H2O <=> Sulfite + 3 NADPH + 3 H+ (R00858, EC 1.8.1.2). Catalysed by sulfite reductase (NADPH) flavoprotein alpha-component: AL483_09595; sulfite reductase (NADPH) hemoprotein beta-component: AL483_09590.

[Reaction sequence 5]
Step 1: Acetyl-CoA <=> Acetyl phosphate. Acetyl-CoA + Orthophosphate <=> CoA + Acetyl phosphate (R00230, EC 2.3.1.8). Catalysed by phosphate acetyltransferase: pta (AL483_08615).
Step 2: Acetyl phosphate <=> Acetate. ATP + Acetate <=> ADP + Acetyl phosphate (R00315, EC 2.7.2.1). Catalysed by acetate kinase: AL483_03365.

[Reaction sequence 6 (genes listed for only part of it)]
Step 1: beta-D-Glucose 6-phosphate <=> D-Glucono-1,5-lactone 6-phosphate. Reaction R02736 (AL483_04280), as in step 1 of reaction sequence 1. Alternatively: Reaction R10907 (AL483_04280), as in step 1 of reaction sequence 1.
Step 2: D-Glucono-1,5-lactone 6-phosphate <=> 6-Phospho-D-gluconate. Reaction R02035 (AL483_02330), as in step 2 of reaction sequence 1.
Step 3: 6-Phospho-D-gluconate <=> D-Ribulose 5-phosphate. Reaction R01528 (AL483_04270), as in step 3 of reaction sequence 1. Alternatively: Reaction R10221 (AL483_04270), as in step 3 of reaction sequence 1.
Step 4: D-Ribulose 5-phosphate <=> D-Xylulose 5-phosphate. Reaction R01529 (AL483_05700), as in step 4 of reaction sequence 3.
Step 5: From the product of step 3: D-Ribulose 5-phosphate <=> D-Ribose 5-phosphate. Reaction R01056. No gene is listed for this step.
Step 6: D-Ribose 5-phosphate + D-Xylulose 5-phosphate <=> Sedoheptulose 7-phosphate + D-Glyceraldehyde 3-phosphate. Reaction R01641 (tkt), as in step 3 of reaction sequence 3.
Step 7: Sedoheptulose 7-phosphate + D-Glyceraldehyde 3-phosphate <=> D-Erythrose 4-phosphate + D-Fructose 6-phosphate. Reaction R08575 (AL483_03055), as in step 2 of reaction sequence 3.
Step 8: D-Erythrose 4-phosphate + D-Xylulose 5-phosphate <=> D-Fructose 6-phosphate + D-Glyceraldehyde 3-phosphate. Reaction R01067 (tkt), as in step 1 of reaction sequence 3.
Step 9: D-Fructose 6-phosphate <=> alpha-D-Glucose 6-phosphate. alpha-D-Glucose 6-phosphate <=> D-Fructose 6-phosphate (R13199, EC 5.3.1.9). Catalysed by glucose-6-phosphate isomerase: AL483_07125.
Step 10: alpha-D-Glucose 6-phosphate <=> beta-D-Glucose 6-phosphate (R02739, EC 5.3.1.9). Catalysed by glucose-6-phosphate isomerase: AL483_07125.

[Reaction sequence 7 (genes listed for only part of it)]
Step 1: Acetyl-CoA <=> Pyruvate. 2 Reduced ferredoxin + Acetyl-CoA + CO2 + 2 H+ <=> 2 Oxidized ferredoxin + Pyruvate + CoA (R01196, EC 1.2.7.11). Catalysed by 2-oxoglutarate/2-oxoacid ferredoxin oxidoreductase subunit alpha: AL483_05285; 2-oxoglutarate/2-oxoacid ferredoxin oxidoreductase subunit beta: AL483_05280.
Step 2: Pyruvate <=> Phosphoenolpyruvate. ATP + Pyruvate + Orthophosphate <=> AMP + Phosphoenolpyruvate + Diphosphate (R00206, EC 2.7.9.1). Catalysed by pyruvate, orthophosphate dikinase: AL483_01365.
Step 3: Phosphoenolpyruvate <=> Oxaloacetate. Reaction R00345. No gene is listed for this step.
Alternative to steps 2-3: Pyruvate <=> Oxaloacetate. ATP + Pyruvate + HCO3- <=> ADP + Orthophosphate + Oxaloacetate (R00344, EC 6.4.1.1). Catalysed by pyruvate carboxylase: AL483_06255.
Step 4: Oxaloacetate <=> (S)-Malate. (S)-Malate + NAD+ <=> Oxaloacetate + NADH + H+ (R00342, EC 1.1.1.37). Catalysed by malate dehydrogenase: mdh (AL483_08155).
Step 5: (S)-Malate <=> Fumarate. (S)-Malate <=> Fumarate + H2O (R01082, EC 4.2.1.2). Catalysed by fumarate hydratase, class II: fumC (AL483_02800).
Step 6: Fumarate <=> Succinate. Quinone + Succinate <=> Hydroquinone + Fumarate (R02164, EC 1.3.5.1). Catalysed by succinate dehydrogenase flavoprotein subunit: AL483_06125; succinate dehydrogenase iron-sulfur subunit: AL483_06120; succinate dehydrogenase cytochrome b subunit: AL483_06130.
Step 7: Succinate <=> Succinyl-CoA. ATP + Succinate + CoA <=> ADP + Orthophosphate + Succinyl-CoA (R00405, EC 6.2.1.5). Catalysed by succinyl-CoA synthetase alpha subunit: AL483_05540; succinyl-CoA synthetase beta subunit: AL483_05545.
Step 8: Succinyl-CoA <=> 2-Oxoglutarate. 2 Reduced ferredoxin + Succinyl-CoA + CO2 + 2 H+ <=> 2 Oxidized ferredoxin + 2-Oxoglutarate + CoA (R01197, EC 1.2.7.11, 1.2.7.3). Catalysed by 2-oxoglutarate/2-oxoacid ferredoxin oxidoreductase subunit alpha: AL483_05285; 2-oxoglutarate/2-oxoacid ferredoxin oxidoreductase subunit beta: AL483_05280.
Step 9: 2-Oxoglutarate <=> Isocitrate. Isocitrate + NADP+ <=> 2-Oxoglutarate + CO2 + NADPH + H+ (R00267, EC 1.1.1.42). Catalysed by isocitrate dehydrogenase: AL483_03450.
Step 10: Isocitrate <=> cis-Aconitate. Isocitrate <=> cis-Aconitate + H2O (R01900, EC 4.2.1.3). Catalysed by aconitate hydratase A / 2-methylisocitrate dehydratase: acnA (AL483_04975).
Step 11: cis-Aconitate <=> Citrate. Citrate <=> cis-Aconitate + H2O (R01325, EC 4.2.1.3). Catalysed by aconitate hydratase A / 2-methylisocitrate dehydratase: acnA.
Step 12: Citrate <=> (3S)-Citryl-CoA. Reaction R01322. No gene is listed for this step.
Step 13: (3S)-Citryl-CoA <=> Oxaloacetate + Acetyl-CoA. Reaction R00354. No gene is listed for this step.

[Reaction sequence 8 (genes listed for only part of it)]
Step 1: CO2 + D-Ribulose 1,5-bisphosphate <=> 3-Phospho-D-glycerate. Reaction R00024. No gene is listed for this step.
Step 2: 3-Phospho-D-glycerate <=> 3-Phospho-D-glyceroyl phosphate. ATP + 3-Phospho-D-glycerate <=> ADP + 3-Phospho-D-glyceroyl phosphate (R01512, EC 2.7.2.3). Catalysed by phosphoglycerate kinase: pgk (AL483_07605).
Step 3: 3-Phospho-D-glyceroyl phosphate <=> D-Glyceraldehyde 3-phosphate. D-Glyceraldehyde 3-phosphate + Orthophosphate + NAD+ <=> 3-Phospho-D-glyceroyl phosphate + NADH + H+ (R01061, EC 1.2.1.12, 1.2.1.59). Catalysed by glyceraldehyde 3-phosphate dehydrogenase (phosphorylating): gap (AL483_07610); glyceraldehyde-3-phosphate dehydrogenase (NAD(P)+) (phosphorylating): AL483_03480. Alternatively: D-Glyceraldehyde 3-phosphate + Orthophosphate + NADP+ <=> 3-Phospho-D-glyceroyl phosphate + NADPH + H+ (R01063, EC 1.2.1.59). Catalysed by glyceraldehyde-3-phosphate dehydrogenase (NAD(P)+) (phosphorylating): AL483_03480.
Step 4: D-Glyceraldehyde 3-phosphate <=> Glycerone phosphate (R01015, EC 5.3.1.1). Catalysed by triosephosphate isomerase (TIM): AL483_07600.
Step 5: D-Glyceraldehyde 3-phosphate + Glycerone phosphate <=> D-Fructose 1,6-bisphosphate. Reaction R01068 (AL483_11610, fba), as in step 4 of reaction sequence 2.
Step 6: D-Fructose 1,6-bisphosphate <=> D-Fructose 6-phosphate. D-Fructose 1,6-bisphosphate + H2O <=> D-Fructose 6-phosphate + Orthophosphate (R00762, EC 3.1.3.11). Catalysed by fructose-1,6-bisphosphatase III: AL483_00025.
Step 7: D-Fructose 6-phosphate + D-Glyceraldehyde 3-phosphate <=> D-Erythrose 4-phosphate + D-Xylulose 5-phosphate. Reaction R01067 (tkt), as in step 1 of reaction sequence 3.
Step 8: D-Erythrose 4-phosphate + Glycerone phosphate <=> Sedoheptulose 1,7-bisphosphate. Sedoheptulose 1,7-bisphosphate <=> Glycerone phosphate + D-Erythrose 4-phosphate (R01829, EC 4.1.2.13). Catalysed by fructose-bisphosphate aldolase, class I: AL483_11610; fructose-bisphosphate aldolase, class II: fba.
Step 9: From the product of step 7: D-Erythrose 4-phosphate + D-Fructose 6-phosphate <=> Sedoheptulose 7-phosphate + D-Glyceraldehyde 3-phosphate. Reaction R08575 (AL483_03055), as in step 2 of reaction sequence 3.
Step 10: From the product of step 8: Sedoheptulose 1,7-bisphosphate <=> Sedoheptulose 7-phosphate. Reaction R01845. No gene is listed for this step.
Step 11: Sedoheptulose 7-phosphate + D-Glyceraldehyde 3-phosphate <=> D-Ribose 5-phosphate + D-Xylulose 5-phosphate. Reaction R01641 (tkt), as in step 3 of reaction sequence 3.
Step 12: D-Ribose 5-phosphate <=> D-Ribulose 5-phosphate. Reaction R01056. No gene is listed for this step.
Step 13: From the product of step 11: D-Xylulose 5-phosphate <=> D-Ribulose 5-phosphate. Reaction R01529 (AL483_05700), as in step 4 of reaction sequence 3.
Step 14: D-Ribulose 5-phosphate <=> D-Ribulose 1,5-bisphosphate. Reaction R01523. No gene is listed for this step.

[Reaction sequence 9 (genes listed for only part of it)]
Step 1: D-Gluconic acid <=> 2-Dehydro-3-deoxy-D-gluconate. Reaction R01538. No gene is listed for this step.
Step 2: 2-Dehydro-3-deoxy-D-gluconate <=> 2-Dehydro-3-deoxy-6-phospho-D-gluconate. ATP + 2-Dehydro-3-deoxy-D-gluconate <=> ADP + 2-Dehydro-3-deoxy-6-phospho-D-gluconate (R01541, EC 2.7.1.45). Catalysed by 2-dehydro-3-deoxygluconokinase: AL483_12135.
Step 3: 2-Dehydro-3-deoxy-6-phospho-D-gluconate <=> D-Glyceraldehyde 3-phosphate + Pyruvate (R05605, EC 4.1.2.14). Catalysed by 2-dehydro-3-deoxyphosphogluconate aldolase / (4S)-4-hydroxy-2-oxoglutarate aldolase: AL483_12130.
Step 4: D-Glyceraldehyde 3-phosphate <=> 3-Phospho-D-glyceroyl phosphate. Reaction R01061 (gap, AL483_03480), as in step 3 of reaction sequence 8. Alternatively: Reaction R01063 (AL483_03480), as in step 3 of reaction sequence 8.
Step 5: 3-Phospho-D-glyceroyl phosphate <=> 3-Phospho-D-glycerate. Reaction R01512 (pgk), as in step 2 of reaction sequence 8.

[Reaction sequence 10 (genes listed for only part of it)]
Step 1: Oxaloacetate + Propanoyl-CoA <=> 2-Methylcitrate. 2-Methylcitrate + CoA <=> Propanoyl-CoA + Oxaloacetate + H2O (R00931, EC 2.3.3.5). Catalysed by 2-methylcitrate synthase: AL483_03445.
Step 2: 2-Methylcitrate <=> 2-Methyl-trans-aconitate. Reaction R11263. No gene is listed for this step.
Step 3: 2-Methyl-trans-aconitate <=> (Z)-But-2-ene-1,2,3-tricarboxylate. Reaction R11264. No gene is listed for this step.
Step 4: (Z)-But-2-ene-1,2,3-tricarboxylate <=> (2S,3R)-3-Hydroxybutane-1,2,3-tricarboxylate. (2S,3R)-3-Hydroxybutane-1,2,3-tricarboxylate <=> (Z)-But-2-ene-1,2,3-tricarboxylate + H2O (R04425, EC 4.2.1.99). Catalysed by aconitate hydratase A / 2-methylisocitrate dehydratase: acnA.
Step 5: (2S,3R)-3-Hydroxybutane-1,2,3-tricarboxylate <=> Succinate. Reaction R00409. No gene is listed for this step.
Step 6: Succinate <=> Fumarate. Reaction R02164 (AL483_06125, AL483_06120, AL483_06130), as in step 6 of reaction sequence 7.
Step 7: Fumarate <=> (S)-Malate. Reaction R01082 (fumC), as in step 5 of reaction sequence 7.
Step 8: (S)-Malate <=> Oxaloacetate. Reaction R00342 (mdh), as in step 4 of reaction sequence 7. Alternatively: (S)-Malate + Quinone <=> Oxaloacetate + Hydroquinone (R00361, EC 1.1.5.4). Catalysed by malate dehydrogenase (quinone): mqo (AL483_00500), mqo (AL483_11090).

[Reaction sequence 11]
Step 1: Nitrate <=> Nitrite. Nitrite + Acceptor + H2O <=> Nitrate + Reduced acceptor (R00798, EC 1.7.99.-). Catalysed by nitrate reductase / nitrite oxidoreductase, beta subunit: narH (AL483_00355); nitrate reductase gamma subunit: narI (AL483_00365).
Step 2: Nitrite <=> Ammonia. Ammonia + 3 NAD+ + 2 H2O <=> Nitrite + 3 NADH + 3 H+ (R00787, EC 1.7.1.4). Catalysed by nitrite reductase [NAD(P)H] small subunit: nirD (AL483_00340); nitrite reductase [NAD(P)H] large subunit: AL483_00335. Alternatively: Ammonia + 3 NADP+ + 2 H2O <=> Nitrite + 3 NADPH + 3 H+ (R00789, EC 1.7.1.4). Catalysed by nitrite reductase [NAD(P)H] small subunit: nirD; nitrite reductase [NAD(P)H] large subunit: AL483_00335.

[Further reactions]
Acetyl-CoA <=> Malonyl-CoA. ATP + Acetyl-CoA + HCO3- <=> ADP + Orthophosphate + Malonyl-CoA (R00742, EC 6.4.1.2). Catalysed by acetyl-CoA carboxylase, biotin carboxylase subunit: accC (AL483_04180), AL483_12225; acetyl-CoA carboxylase carboxyl transferase subunit alpha: AL483_03425; acetyl-CoA carboxylase carboxyl transferase subunit beta: AL483_03420; acetyl-CoA carboxylase biotin carboxyl carrier protein: accB (AL483_04175), AL483_12220.
Propenoyl-CoA <=> Propanoyl-CoA. Propanoyl-CoA + NADP+ <=> Propenoyl-CoA + NADPH + H+ (R00919, EC 1.3.1.-). Catalysed by acrylyl-CoA reductase (NADPH): AL483_00475.
Acetoacetyl-CoA <=> Acetyl-CoA. 2 Acetyl-CoA <=> CoA + Acetoacetyl-CoA (R00238, EC 2.3.1.9). Catalysed by acetyl-CoA C-acetyltransferase: AL483_00400, AL483_11940.
Catechol <=> 2-Hydroxymuconate semialdehyde. Catechol + Oxygen <=> 2-Hydroxymuconate semialdehyde (R00816, EC 1.13.11.2). Catalysed by catechol 2,3-dioxygenase: AL483_05945, AL483_09630.
2-Hydroxymuconate <=> gamma-Oxalocrotonate (R03966, EC 5.3.2.6). Catalysed by 4-oxalocrotonate tautomerase: AL483_04895.
2-Hydroxy-2,4-pentadienoate <=> 4-Hydroxy-2-oxopentanoate. 2-Hydroxy-2,4-pentadienoate + H2O <=> 4-Hydroxy-2-oxopentanoate (R02601, EC 4.2.1.80). Catalysed by 2-keto-4-pentenoate hydratase: AL483_09680.
Acetaldehyde <=> Acetyl-CoA. Acetaldehyde + CoA + NAD+ <=> Acetyl-CoA + NADH + H+ (R00228, EC 1.2.1.10). Catalysed by acetaldehyde dehydrogenase / alcohol dehydrogenase: AL483_11645.
4-Methylcatechol <=> 2-Hydroxy-5-methyl-cis,cis-muconic semialdehyde. 4-Methylcatechol + Oxygen <=> 2-Hydroxy-5-methyl-cis,cis-muconic semialdehyde (R05295, EC 1.13.11.2). Catalysed by catechol 2,3-dioxygenase: AL483_05945, AL483_09630.
2-Hydroxy-5-methyl-cis,cis-muconate <=> 2-Oxo-5-methyl-cis-muconate (R05389, EC 5.3.2.6). Catalysed by 4-oxalocrotonate tautomerase: AL483_04895.
Oxaloacetate + Acetyl-CoA <=> Citrate. Citrate + CoA <=> Acetyl-CoA + H2O + Oxaloacetate (R00351, EC 2.3.3.5). Catalysed by 2-methylcitrate synthase: AL483_03445.
Isocitrate <=> Oxalosuccinate. Isocitrate + NADP+ <=> Oxalosuccinate + NADPH + H+ (R01899, EC 1.1.1.42). Catalysed by isocitrate dehydrogenase: AL483_03450.
Oxalosuccinate <=> 2-Oxoglutarate. Oxalosuccinate <=> 2-Oxoglutarate + CO2 (R00268, EC 1.1.1.42). Catalysed by isocitrate dehydrogenase: AL483_03450.
2-Oxoglutarate <=> L-Glutamate. L-Glutamate + NADP+ + H2O <=> 2-Oxoglutarate + Ammonia + NADPH + H+ (R00248, EC 1.4.1.13). Catalysed by glutamate synthase (NADPH) large chain: AL483_09415; glutamate synthase (NADPH) small chain: AL483_09410.
5-Aminopentanoate <=> 5-Oxopentanoate. 5-Aminopentanoate + 2-Oxoglutarate <=> 5-Oxopentanoate + L-Glutamate (R02274, EC 2.6.1.48). Catalysed by 4-aminobutyrate aminotransferase / (S)-3-amino-2-methylpropionate transaminase / 5-aminovalerate transaminase: AL483_10635.
5-Oxopentanoate <=> Glutarate. 5-Oxopentanoate + NAD+ + H2O <=> Glutarate + NADH + H+ (R02401, EC 1.2.1.20). Catalysed by succinate-semialdehyde dehydrogenase / glutarate-semialdehyde dehydrogenase: AL483_10625.
Glycine <=> L-Serine. 5,10-Methylenetetrahydrofolate + Glycine + H2O <=> Tetrahydrofolate + L-Serine (R00945, EC 2.1.2.1). Catalysed by glycine hydroxymethyltransferase: AL483_01795.
Hydroxypyruvate <=> D-Glycerate. D-Glycerate + NAD+ <=> Hydroxypyruvate + NADH + H+ (R01388, EC 1.1.1.26). Catalysed by glyoxylate reductase: AL483_07300.
D-Glycerate <=> 2-Phospho-D-glycerate. D-Glycerate + ATP <=> 2-Phospho-D-glycerate + ADP (R08572, EC 2.7.1.165). Catalysed by glycerate 2-kinase: AL483_05410, AL483_07885, AL483_11060.
2-Phospho-D-glycerate <=> Phosphoenolpyruvate. 2-Phospho-D-glycerate <=> Phosphoenolpyruvate + H2O (R00658, EC 4.2.1.11). Catalysed by enolase 1/2/3: AL483_07590.
Acetate <=> Acetyl-CoA. ATP + Acetate + CoA <=> AMP + Diphosphate + Acetyl-CoA (R00235, EC 6.2.1.1). Catalysed by acetyl-CoA synthetase: AL483_03260, AL483_11105.
Formate + Tetrahydrofolate <=> 10-Formyltetrahydrofolate. Tetrahydrofolate + Formate + ATP <=> ADP + Orthophosphate + 10-Formyltetrahydrofolate (R00943, EC 6.3.4.3). Catalysed by formate--tetrahydrofolate ligase: AL483_03265.
10-Formyltetrahydrofolate <=> 5,10-Methenyltetrahydrofolate. 5,10-Methenyltetrahydrofolate + H2O <=> 10-Formyltetrahydrofolate + H+ (R01655, EC 3.5.4.9). Catalysed by methylenetetrahydrofolate dehydrogenase (NADP+) / methenyltetrahydrofolate cyclohydrolase: AL483_06510.
5,10-Methenyltetrahydrofolate <=> 5,10-Methylenetetrahydrofolate. 5,10-Methylenetetrahydrofolate + NADP+ <=> 5,10-Methenyltetrahydrofolate + NADPH (R01220, EC 1.5.1.5). Catalysed by methylenetetrahydrofolate dehydrogenase (NADP+) / methenyltetrahydrofolate cyclohydrolase: AL483_06510.
5,10-Methylenetetrahydrofolate <=> 5-Methyltetrahydrofolate. 5-Methyltetrahydrofolate + NAD+ <=> 5,10-Methylenetetrahydrofolate + NADH + H+ (R07168, EC 1.5.1.54). Catalysed by methionine synthase / methylenetetrahydrofolate reductase (NADH): AL483_09800.
(2R)-3-Sulfolactate <=> 3-Sulfopyruvate. (2R)-3-Sulfolactate + NAD+ <=> 3-Sulfopyruvate + NADH + H+ (R07136, EC 1.1.1.37). Catalysed by malate dehydrogenase: mdh.
L-Aspartate <=> 4-Phospho-L-aspartate. ATP + L-Aspartate <=> ADP + 4-Phospho-L-aspartate (R00480, EC 2.7.2.4). Catalysed by aspartate kinase: AL483_04755, AL483_05105.
4-Phospho-L-aspartate <=> L-Aspartate 4-semialdehyde. L-Aspartate 4-semialdehyde + Orthophosphate + NADP+ <=> 4-Phospho-L-aspartate + NADPH + H+ (R02291, EC 1.2.1.11). Catalysed by aspartate-semialdehyde dehydrogenase: AL483_04750.
Ascorbate <=> L-Ascorbate 6-phosphate. Protein N(pi)-phospho-L-histidine + Ascorbate <=> Protein histidine + L-Ascorbate 6-phosphate (R07671, EC 2.7.1.194). Catalysed by ascorbate PTS system EIIA or EIIAB component: AL483_10755; ascorbate PTS system EIIB component: AL483_10760; ascorbate PTS system EIIC component: AL483_10765.
D-Galacturonate <=> D-Tagaturonate (R01983, EC 5.3.1.12). Catalysed by glucuronate isomerase: AL483_12145.
Oxaloacetate <=> Phosphoenolpyruvate. ATP + Oxaloacetate <=> ADP + Phosphoenolpyruvate + CO2 (R00341, EC 4.1.1.49). Catalysed by phosphoenolpyruvate carboxykinase (ATP): pckA (AL483_03020).
Nitrate <=> Nitrite. Nitrate + Hydroquinone <=> Nitrite + Quinone + H2O (R09497, EC 1.7.5.1). Catalysed by nitrate reductase / nitrite oxidoreductase, beta subunit: narH; nitrate reductase gamma subunit: narI.
Nitric oxide <=> Nitrous oxide. 2 Nitric oxide + 2 Ferrocytochrome c + 2 H+ <=> Nitrous oxide + 2 Ferricytochrome c + H2O (R00294, EC 1.7.2.5). Catalysed by nitric oxide reductase subunit B: AL483_08065.
Acetaldehyde <=> Acetate. Acetaldehyde + NAD+ + H2O <=> Acetate + NADH + H+ (R00710, EC 1.2.1.3). Catalysed by aldehyde dehydrogenase (NAD+): AL483_01750, AL483_11865.
Glycolate <=> Glyoxylate. Glycolate + NAD+ <=> Glyoxylate + NADH + H+ (R00717, EC 1.1.1.26). Catalysed by glyoxylate reductase: AL483_07300.
Pyruvate <=> Phosphoenolpyruvate. ATP + Pyruvate <=> ADP + Phosphoenolpyruvate (R00200, EC 2.7.1.40). Catalysed by pyruvate kinase: pyk (AL483_03435).
Pyruvate <=> Acetyl-CoA. Pyruvate + CoA + NAD+ <=> Acetyl-CoA + CO2 + NADH + H+ (R00209, EC 1.2.1.104). Catalysed by pyruvate dehydrogenase E1 component subunit alpha: pdhA (AL483_06360); pyruvate dehydrogenase E1 component subunit beta: AL483_06355; dihydrolipoyl dehydrogenase: lpdA (AL483_04235), lpdA (AL483_06345), lpdA (AL483_11235); pyruvate dehydrogenase E2 component (dihydrolipoyllysine-residue acetyltransferase): AL483_06350, AL483_11220.
Pyruvate <=> Acetyl-CoA. Acetyl-CoA + Formate <=> CoA + Pyruvate (R00212, EC 2.3.1.54). Catalysed by formate C-acetyltransferase: AL483_12325.
Succinate semialdehyde <=> Succinate. Succinate semialdehyde + NAD+ + H2O <=> Succinate + NADH + H+ (R00713, EC 1.2.1.16). Catalysed by succinate-semialdehyde dehydrogenase / glutarate-semialdehyde dehydrogenase: AL483_10625.
Succinate semialdehyde <=> Succinate. Succinate semialdehyde + NADP+ + H2O <=> Succinate + NADPH + H+ (R00714, EC 1.2.1.16, 1.2.1.79). Catalysed by succinate-semialdehyde dehydrogenase / glutarate-semialdehyde dehydrogenase: AL483_10625.
L-Glutamate <=> L-Glutamine. 2 L-Glutamate + NADP+ <=> L-Glutamine + 2-Oxoglutarate + NADPH + H+ (R00114, EC 1.4.1.13). Catalysed by glutamate synthase (NADPH) large chain: AL483_09415; glutamate synthase (NADPH) small chain: AL483_09410.
L-Glutamate <=> 2-Oxoglutarate. L-Glutamate + NAD+ + H2O <=> 2-Oxoglutarate + Ammonia + NADH + H+ (R00243, EC 1.4.1.2). Catalysed by glutamate dehydrogenase: AL483_07140.
2-Oxoglutarate <=> Succinyl-CoA. 2-Oxoglutarate + CoA + NAD+ <=> Succinyl-CoA + CO2 + NADH + H+ (R08549, EC 1.2.1.105). Catalysed by 2-oxoglutarate dehydrogenase E1 component: AL483_04645; dihydrolipoyl dehydrogenase: lpdA; 2-oxoglutarate dehydrogenase E2 component (dihydrolipoamide succinyltransferase): sucB (AL483_04650).
4-Aminobutanoate <=> Succinate semialdehyde. 4-Aminobutanoate + 2-Oxoglutarate <=> Succinate semialdehyde + L-Glutamate (R01648, EC 2.6.1.19). Catalysed by 4-aminobutyrate aminotransferase / (S)-3-amino-2-methylpropionate transaminase / 5-aminovalerate transaminase: AL483_10635.
L-Glutamyl-tRNA(Glu) <=> (S)-4-Amino-5-oxopentanoate. L-Glutamyl-tRNA(Glu) + NADPH + H+ <=> (S)-4-Amino-5-oxopentanoate + tRNA(Glu) + NADP+ (R04109, EC 1.2.1.70). Catalysed by glutamyl-tRNA reductase: AL483_03550.
(S)-4-Amino-5-oxopentanoate <=> 5-Aminolevulinate. 5-Aminolevulinate <=> (S)-4-Amino-5-oxopentanoate (R02272, EC 5.4.3.8). Catalysed by glutamate-1-semialdehyde 2,1-aminomutase: AL483_02595, hemL (AL483_03575).
5-Aminolevulinate <=> Porphobilinogen. 2 5-Aminolevulinate <=> Porphobilinogen + 2 H2O (R00036, EC 4.2.1.24). Catalysed by porphobilinogen synthase: AL483_03570.
Porphobilinogen <=> Hydroxymethylbilane. 4 Porphobilinogen + H2O <=> Hydroxymethylbilane + 4 Ammonia (R00084, EC 2.5.1.61). Catalysed by hydroxymethylbilane synthase: AL483_03560.
Hydroxymethylbilane <=> Uroporphyrinogen III. Hydroxymethylbilane <=> Uroporphyrinogen III + H2O (R03165, EC 4.2.1.75). Catalysed by uroporphyrinogen-III synthase: AL483_03565.
Uroporphyrinogen III <=> Precorrin 2. 2 S-Adenosyl-L-methionine + Uroporphyrinogen III <=> 2 S-Adenosyl-L-homocysteine + Precorrin 2 (R03194, EC 2.1.1.107). Catalysed by uroporphyrin-III C-methyltransferase: cobA (AL483_00345), cobA (AL483_09585).
3-Phospho-D-glycerate <=> 3-Phosphonooxypyruvate. 3-Phospho-D-glycerate + NAD+ <=> 3-Phosphonooxypyruvate + NADH + H+ (R01513, EC 1.1.1.95). Catalysed by D-3-phosphoglycerate dehydrogenase / 2-oxoglutarate reductase: AL483_03300.
D-Ribose 5-phosphate <=> 5-Phospho-alpha-D-ribose 1-diphosphate. ATP + D-Ribose 5-phosphate <=> AMP + 5-Phospho-alpha-D-ribose 1-diphosphate (R01049, EC 2.7.6.1). Catalysed by ribose-phosphate pyrophosphokinase: AL483_09170.
D-Lysine <=> 6-Amino-2-oxohexanoate. D-Lysine + 2-Oxo acid <=> 6-Amino-2-oxohexanoate + D-Amino acid (R02851, EC 2.6.1.21). Catalysed by D-alanine transaminase: dat (AL483_03175).
L-Serine <=> O-Acetyl-L-serine. L-Serine + Acetyl-CoA <=> O-Acetyl-L-serine + CoA (R00586, EC 2.3.1.30). Catalysed by serine O-acetyltransferase: cysE (AL483_08920).
Hydrogen sulfide + O-Acetyl-L-serine <=> Acetate + L-Cysteine. O-Acetyl-L-serine + Hydrogen sulfide <=> L-Cysteine + Acetate (R00897, EC 2.5.1.47). Catalysed by cysteine synthase: cysK (AL483_09105).
L-Serine <=> 5,10-Methylenetetrahydromethanopterin. L-Serine + 5,6,7,8-Tetrahydromethanopterin <=> 5,10-Methylenetetrahydromethanopterin + Glycine + H2O (R09099, EC 2.1.2.1). Catalysed by glycine hydroxymethyltransferase: AL483_01795.
2-Phospho-D-glycerate <=> 3-Phospho-D-glycerate (R01518, EC 5.4.2.11, 5.4.2.12). Catalysed by 2,3-bisphosphoglycerate-dependent phosphoglycerate mutase: gpmA (AL483_00265), AL483_01325, AL483_09720; 2,3-bisphosphoglycerate-independent phosphoglycerate mutase: AL483_07595.
alpha-D-Glucose 6-phosphate <=> beta-D-Fructose 6-phosphate (R02740, EC 5.3.1.9). Catalysed by glucose-6-phosphate isomerase: AL483_07125.
Formate <=> CO2. Formate + NAD+ <=> H+ + CO2 + NADH (R00519, EC 1.17.1.9). Catalysed by formate dehydrogenase: AL483_02415; formate dehydrogenase major subunit: AL483_00785.
2,3-Dihydroxytoluene <=> 2-Hydroxy-6-keto-2,4-heptadienoate. 2,3-Dihydroxytoluene + Oxygen <=> 2-Hydroxy-6-keto-2,4-heptadienoate (R04089, EC 1.13.11.2). Catalysed by catechol 2,3-dioxygenase: AL483_05945, AL483_09630.
D-Gluconic acid <=> 6-Phospho-D-gluconate. ATP + D-Gluconic acid <=> ADP + 6-Phospho-D-gluconate (R01737, EC 2.7.1.12). Catalysed by gluconokinase: gntK (AL483_00090).
L-Aspartate 4-semialdehyde <=> (2S,4S)-4-Hydroxy-2,3,4,5-tetrahydrodipicolinate. L-Aspartate 4-semialdehyde + Pyruvate <=> (2S,4S)-4-Hydroxy-2,3,4,5-tetrahydrodipicolinate + H2O (R10147, EC 4.3.3.7). Catalysed by 4-hydroxy-tetrahydrodipicolinate synthase: AL483_04745.
(S)-Allantoin <=> Allantoate. (S)-Allantoin + H2O <=> Allantoate (R02425, EC 3.5.2.5). Catalysed by allantoinase: AL483_12065.
Urea <=> HCO3- + Ammonia. Urea + 2 H2O <=> HCO3- + 2 Ammonia (R13420, EC 3.5.1.5). Catalysed by urease subunit alpha: ureC (AL483_00905); urease subunit beta: AL483_00910; urease subunit gamma: AL483_00915.
Ammonia <=> L-Glutamine. ATP + L-Glutamate + Ammonia <=> ADP + Orthophosphate + L-Glutamine (R00253, EC 6.3.1.2). Catalysed by glutamine synthetase: glnA (AL483_05150).
(S)-Ureidoglycolate <=> Oxalureate. (S)-Ureidoglycolate + NAD+ <=> Oxalureate + NADH + H+ (R02935, EC 1.1.1.350). Catalysed by ureidoglycolate dehydrogenase (NAD+): AL483_12085, allD (AL483_12090).
(S)-Ureidoglycolate <=> Oxalureate. (S)-Ureidoglycolate + NADP+ <=> Oxalureate + NADPH + H+ (R02936, EC 1.1.1.154). Catalysed by ureidoglycolate dehydrogenase (NAD+): AL483_12085, allD.
(S)-Ureidoglycine <=> (S)-Ureidoglycolate. (S)-Ureidoglycine + H2O <=> (S)-Ureidoglycolate + Ammonia (R05554, EC 3.5.3.26). Catalysed by (S)-ureidoglycine aminohydrolase: AL483_12080.
3'-Phosphoadenylyl sulfate <=> Adenylyl sulfate. 3'-Phosphoadenylyl sulfate + H2O <=> Adenylyl sulfate + Orthophosphate (R00508, EC 3.1.3.7). Catalysed by bifunctional oligoribonuclease and PAP phosphatase NrnA: AL483_03405.
Hydrogen sulfide <=> Polysulfide. n Hydrogen sulfide + n Quinone <=> Polysulfide + n Hydroquinone (R10152, EC 1.8.5.4). Catalysed by sulfide:quinone oxidoreductase: AL483_10225.
Carbamoyl phosphate <=> Ammonia + CO2. ATP + Ammonia + HCO3- <=> ADP + Carbamoyl phosphate + H2O (R00150, EC 2.7.2.2). Catalysed by carbamate kinase: arcC (AL483_11260).
D-Glucose 1-phosphate <=> UDP-glucose. UTP + D-Glucose 1-phosphate <=> Diphosphate + UDP-glucose (R00289, EC 2.7.7.9). Catalysed by UTP--glucose-1-phosphate uridylyltransferase: galU (AL483_09985), galU (AL483_12290).
(R)-Lactate <=> Pyruvate. (R)-Lactate + NAD+ <=> Pyruvate + NADH + H+ (R00704, EC 1.1.1.28). Catalysed by D-lactate dehydrogenase: AL483_11770, AL483_12525.
Ethanol <=> Acetaldehyde. Ethanol + NAD+ <=> Acetaldehyde + NADH + H+ (R00754, EC 1.1.1.1). Catalysed by acetaldehyde dehydrogenase / alcohol dehydrogenase: AL483_11645; alcohol dehydrogenase, propanol-preferring: AL483_10350.
D-Fructose 1-phosphate <=> Glycerone phosphate. D-Fructose 1-phosphate <=> Glycerone phosphate + D-Glyceraldehyde (R02568, EC 4.1.2.13). Catalysed by fructose-bisphosphate aldolase, class I: AL483_11610; fructose-bisphosphate aldolase, class II: fba.
alpha-D-Glucose <=> beta-D-Glucose (R01602, EC 5.1.3.3). Catalysed by aldose 1-epimerase: AL483_00645.
beta-D-Glucose <=> D-Glucono-1,5-lactone. beta-D-Glucose + NAD+ <=> D-Glucono-1,5-lactone + NADH + H+ (R01520, EC 1.1.1.47). Catalysed by glucose 1-dehydrogenase: AL483_01130.
beta-D-Glucose <=> D-Glucono-1,5-lactone. beta-D-Glucose + NADP+ <=> D-Glucono-1,5-lactone + NADPH + H+ (R01521, EC 1.1.1.47). Catalysed by glucose 1-dehydrogenase: AL483_01130.
beta-D-Glucose <=> beta-D-Glucose 6-phosphate. ATP + beta-D-Glucose <=> ADP + beta-D-Glucose 6-phosphate (R01600, EC 2.7.1.2). Catalysed by glucokinase: AL483_04080.
alpha-D-Glucose <=> alpha-D-Glucose 6-phosphate. ATP + alpha-D-Glucose <=> ADP + alpha-D-Glucose 6-phosphate (R01786, EC 2.7.1.2). Catalysed by glucokinase: AL483_04080.
D-Glucose 1-phosphate <=> alpha-D-Glucose 6-phosphate (R00959, EC 5.4.2.2). Catalysed by phosphoglucomutase: AL483_06620.
Butanal <=> Butanoyl-CoA. Butanal + CoA + NAD+ <=> Butanoyl-CoA + NADH + H+ (R01172, EC 1.2.1.10). Catalysed by acetaldehyde dehydrogenase / alcohol dehydrogenase: AL483_11645.
Benzoyl phosphate <=> Benzoate. Benzoyl phosphate + H2O <=> Benzoate + Orthophosphate (R01421, EC 3.6.1.7). Catalysed by acylphosphatase: AL483_04700.
D-Glucuronate <=> D-Fructuronate (R01482, EC 5.3.1.12). Catalysed by glucuronate isomerase: AL483_12145.
L-Homoserine <=> O-Phospho-L-homoserine. ATP + L-Homoserine <=> ADP + O-Phospho-L-homoserine (R01771, EC 2.7.1.39). Catalysed by homoserine kinase: AL483_05090.
O-Phospho-L-homoserine <=> L-Threonine. O-Phospho-L-homoserine + H2O <=> L-Threonine + Orthophosphate (R01466, EC 4.2.3.1). Catalysed by threonine synthase: AL483_05095.
L-Threonine <=> Glycine. L-Threonine <=> Glycine + Acetaldehyde (R00751, EC 4.1.2.48). Catalysed by threonine aldolase: AL483_02205.
L-Homoserine <=> L-Aspartate 4-semialdehyde. L-Homoserine + NAD+ <=> L-Aspartate 4-semialdehyde + NADH + H+ (R01773, EC 1.1.1.3). Catalysed by homoserine dehydrogenase: AL483_05100.
L-Homoserine <=> L-Aspartate 4-semialdehyde. L-Homoserine + NADP+ <=> L-Aspartate 4-semialdehyde + NADPH + H+ (R01775, EC 1.1.1.3). Catalysed by homoserine dehydrogenase: AL483_05100.
L-Homoserine <=> O-Succinyl-L-homoserine. Succinyl-CoA + L-Homoserine <=> CoA + O-Succinyl-L-homoserine (R01777, EC 2.3.1.46). Catalysed by homoserine O-succinyltransferase/O-acetyltransferase: AL483_04910.
(S)-Lactate <=> Pyruvate. (S)-Lactate + NAD+ <=> Pyruvate + NADH + H+ (R00703, EC 1.1.1.27). Catalysed by L-lactate dehydrogenase: AL483_03120, AL483_08125.
N-Succinyl-LL-2,6-diaminoheptanedioate <=> LL-2,6-Diaminoheptanedioate. N-Succinyl-LL-2,6-diaminoheptanedioate + H2O <=> Succinate + LL-2,6-Diaminoheptanedioate (R02734, EC 3.5.1.18). Catalysed by succinyl-diaminopimelate desuccinylase: AL483_03170, AL483_09715.
meso-2,6-Diaminoheptanedioate <=> L-Lysine. meso-2,6-Diaminoheptanedioate <=> L-Lysine + CO2 (R00451, EC 4.1.1.20). Catalysed by diaminopimelate decarboxylase: lysA (AL483_04720).
D-Fructose <=> D-Fructose 1-phosphate. Protein N(pi)-phospho-L-histidine + D-Fructose <=> Protein histidine + D-Fructose 1-phosphate (R03232, EC 2.7.1.202). Catalysed by fructose PTS system EIIBC or EIIC component: AL483_08100.
2,3,4,5-Tetrahydrodipicolinate <=> (2S,4S)-4-Hydroxy-2,3,4,5-tetrahydrodipicolinate. 2,3,4,5-Tetrahydrodipicolinate + NAD+ + H2O <=> (2S,4S)-4-Hydroxy-2,3,4,5-tetrahydrodipicolinate + NADH + H+ (R04198, EC 1.17.1.8). Catalysed by 4-hydroxy-tetrahydrodipicolinate reductase: AL483_04740.
2,3,4,5-Tetrahydrodipicolinate <=> (2S,4S)-4-Hydroxy-2,3,4,5-tetrahydrodipicolinate. 2,3,4,5-Tetrahydrodipicolinate + NADP+ + H2O <=> (2S,4S)-4-Hydroxy-2,3,4,5-tetrahydrodipicolinate + NADPH + H+ (R04199, EC 1.17.1.8). Catalysed by 4-hydroxy-tetrahydrodipicolinate reductase: AL483_04740.
3-Sulfocatechol <=> 2-Hydroxymuconate. 3-Sulfocatechol + Oxygen + H2O <=> 2-Hydroxymuconate + Sulfite (R07795, EC 1.13.11.2). Catalysed by catechol 2,3-dioxygenase: AL483_05945, AL483_09630.
Chloroacetaldehyde <=> Chloroacetic acid. Chloroacetaldehyde + NAD+ + H2O <=> Chloroacetic acid + NADH + H+ (R05286, EC 1.2.1.3). Catalysed by aldehyde dehydrogenase (NAD+): AL483_01750, AL483_11865.
trans-3-Chloro-2-propene-1-ol <=> trans-3-Chloroallyl aldehyde. trans-3-Chloro-2-propene-1-ol + NAD+ <=> trans-3-Chloroallyl aldehyde + NADH + H+ (R05233, EC 1.1.1.1). Catalysed by acetaldehyde dehydrogenase / alcohol dehydrogenase: AL483_11645; alcohol dehydrogenase, propanol-preferring: AL483_10350.
trans-3-Chloroallyl aldehyde <=> trans-3-Chloroacrylic acid. trans-3-Chloroallyl aldehyde + H2O <=> trans-3-Chloroacrylic acid + 2 H+ (R05237, EC 1.2.1.3). Catalysed by aldehyde dehydrogenase (NAD+): AL483_01750, AL483_11865.
cis-3-Chloro-2-propene-1-ol <=> cis-3-Chloroallyl aldehyde. cis-3-Chloro-2-propene-1-ol + NAD+ <=> cis-3-Chloroallyl aldehyde + NADH + H+ (R05234, EC 1.1.1.1). Catalysed by acetaldehyde dehydrogenase / alcohol dehydrogenase: AL483_11645; alcohol dehydrogenase, propanol-preferring: AL483_10350.
cis-3-Chloroallyl aldehyde <=> cis-3-Chloroacrylic acid. cis-3-Chloroallyl aldehyde + H2O <=> cis-3-Chloroacrylic acid + 2 H+ (R05238, EC 1.2.1.3). Catalysed by aldehyde dehydrogenase (NAD+): AL483_01750, AL483_11865.
3-Vinylcatechol <=> 2-Hydroxy-6-oxoocta-2,4,7-trienoate. 3-Vinylcatechol + Oxygen <=> 2-Hydroxy-6-oxoocta-2,4,7-trienoate (R05404, EC 1.13.11.2). Catalysed by catechol 2,3-dioxygenase: AL483_05945, AL483_09630.
4-Chlorocatechol <=> 5-Chloro-2-hydroxymuconic semialdehyde. 4-Chlorocatechol + Oxygen <=> 5-Chloro-2-hydroxymuconic semialdehyde (R05406, EC 1.13.11.2). Catalysed by catechol 2,3-dioxygenase: AL483_05945, AL483_09630.
D-Mannonate <=> 2-Dehydro-3-deoxy-D-gluconate. D-Mannonate <=> 2-Dehydro-3-deoxy-D-gluconate + H2O (R05606, EC 4.2.1.8). Catalysed by mannonate dehydratase: AL483_12150.
1-Hydroxymethylnaphthalene <=> 1-Naphthaldehyde. 1-Hydroxymethylnaphthalene + NAD+ <=> 1-Naphthaldehyde + NADH + H+ (R06917, EC 1.1.1.1). Catalysed by acetaldehyde dehydrogenase / alcohol dehydrogenase: AL483_11645; alcohol dehydrogenase, propanol-preferring: AL483_10350.
(2-Naphthyl)methanol <=> 2-Naphthaldehyde. (2-Naphthyl)methanol + NAD+ <=> 2-Naphthaldehyde + NADH + H+ (R06927, EC 1.1.1.1). Catalysed by acetaldehyde dehydrogenase / alcohol dehydrogenase: AL483_11645; alcohol dehydrogenase, propanol-preferring: AL483_10350.

Name of this pathway: Microbial metabolism in diverse environments - Staphylococcus simulans
KEGG pathway ssif01120
Class: Pathway map

[Modules complete in this genome]
Formaldehyde assimilation, ribulose monophosphate pathway (M00345)
Pentose phosphate pathway, oxidative phase, glucose-6P => ribulose-5P (M00006)
Pentose phosphate pathway, non-oxidative phase, fructose-6P => ribose-5P (M00007)
Assimilatory sulfate reduction, sulfate => H2S (M00176)
Phosphate acetyltransferase-acetate kinase pathway, acetyl-CoA => acetate (M00579)
Pentose phosphate pathway, archaea, fructose-6P => ribose-5P (M00580)
